SRR22360819_bin.26 (ParkinsonLab/Chicken_microbiome): thiazole component of thiamine diphosphate biosynthesis I
Organism: an organism or community that the file does not name
3 reactions and 2 genes.

1. 1-Deoxy-D-xylulose-5-phosphate pyruvate-lyase (carboxylating) (rxn03909_c0), EC 2.2.1.7, 4.1.3.37
   H+ + Pyruvate + Glyceraldehyde3-phosphate => CO2 + 1-deoxy-D-xylulose5-phosphate  (cytosol)
   Genes: k141_155335_6670_4925

2. RXN-9787 (rxn25837_c0), EC 2.8.1.7
   L-Cysteine + a [ThiI sulfur-carrier protein]-L-cysteine => L-Alanine + a ThiI persulfide  (cytosol)
   Genes: k141_69376_2862_1690

3. RXN-9788 (rxn25838_c0), EC 2.8.1.7
   a ThiI persulfide + Adenylated-ThiS-Proteins + 2 Reducedferredoxin => AMP + a [ThiI sulfur-carrier protein]-L-cysteine + C-terminal Gly-NH-CH(2)-C(O)SH residue + 2 Oxidizedferredoxin  (cytosol)
   Genes: k141_69376_2862_1690